Phenylobacterium-zucineum (paromita98/RECONSTRUCTION-OF-GENOME-SCALE-METABOLIC-MODEL): poly-hydroxy fatty acids biosynthesis
Organism: Phenylobacterium zucineum
5 reactions and 1 gene.

reaction | equation | compartment | EC | gene rule | PMID
rxn04074_c0: ethylene oxide hydrolase | H2O + Ethylene oxide -> 1,2-Ethanediol | cytosol | 3.3.2.10 | NC_011144_1_1283360_1284310 | -
rxn04911_c0: 14,15-EET hydrolase | H2O + 14,15-EET <-> 14,15-DHET | cytosol | 3.3.2.10 | NC_011144_1_1283360_1284310 | -
rxn04912_c0: 11,12-EET hydrolase | H2O + 11,12-EET <-> 11,12-DHET | cytosol | 3.3.2.10 | NC_011144_1_1283360_1284310 | -
rxn04913_c0: 8,9-EET hydrolase | H2O + 8,9-EET <-> 8,9-DHET | cytosol | 3.3.2.10 | NC_011144_1_1283360_1284310 | -
rxn04914_c0: 5,6-EET hydrolase | H2O + 5,6-EET <-> 5,6-DHET | cytosol | 3.3.2.10 | NC_011144_1_1283360_1284310 | -